One subsystem of Mada85 (Talon-Jost/SynCom), a genome-scale metabolic model of an organism or community that the file does not name: 11 reactions and 11 genes.

reaction | equation | compartment | EC | gene rule | PMID
Acetyl-CoA:acetyl-CoA C-acetyltransferase | 2 Acetyl-CoA <=> CoA + Acetoacetyl-CoA | cytosol | 2.3.1.16, 2.3.1.9 | gnl_DSMZ_unitig_0_quiver_consensus_118994_117825 or gnl_DSMZ_unitig_0_quiver_consensus_1453431_1452274 or gnl_DSMZ_unitig_0_quiver_consensus_1499749_1500939 or gnl_DSMZ_unitig_0_quiver_consensus_3282040_3280847 or gnl_DSMZ_unitig_0_quiver_consensus_40658_41860 or gnl_DSMZ_unitig_0_quiver_consensus_521762_522949 | -
(R)-3-Hydroxybutanoyl-CoA:NADP+ oxidoreductase | H+ + NADPH + Acetoacetyl-CoA => NADP + (R)-3-Hydroxybutanoyl-CoA | cytosol | 1.1.1.36 | gnl_DSMZ_unitig_0_quiver_consensus_3280824_3278668 or gnl_DSMZ_unitig_0_quiver_consensus_41899_44052 | -
(S)-3-Hydroxybutanoyl-CoA:NADP+ oxidoreductase | 2 H+ + NADPH + Acetoacetyl-CoA => NADP + 3-Hydroxybutanoyl-CoA | cytosol | 1.1.1.36 | gnl_DSMZ_unitig_0_quiver_consensus_3280824_3278668 or gnl_DSMZ_unitig_0_quiver_consensus_41899_44052 or gnl_DSMZ_unitig_0_quiver_consensus_2365080_2365853 | -
3_Hydroxybutyryl_CoA_reductase | NAD + M_3_Hydroxybutyryl_CoA <=> 2 H+ + NADH + Acetoacetyl-CoA | cytosol | 1.1.1.36 | gnl_DSMZ_unitig_0_quiver_consensus_3280824_3278668 or gnl_DSMZ_unitig_0_quiver_consensus_41899_44052 | -
butanoyl-CoA:acetyl-CoA C-butanoyltransferase | Acetyl-CoA + Butyryl-CoA <=> CoA + 3-Oxohexanoyl-CoA | cytosol | 2.3.1.9, 2.3.1.16 | gnl_DSMZ_unitig_0_quiver_consensus_1499749_1501008 or gnl_DSMZ_unitig_0_quiver_consensus_2292460_2293506 | -
(3R)-3-Hydroxyacyl-CoA:NADP+ oxidoreductase | H+ + NADPH + 3-Oxohexanoyl-CoA <=> NADP + (R)-Hydroxyhexanoyl-CoA | cytosol | 1.1.1.36 | gnl_DSMZ_unitig_0_quiver_consensus_3280824_3278668 or gnl_DSMZ_unitig_0_quiver_consensus_41899_44052 | -
(3R)-3-Hydroxyacyl-CoA:NADP+ oxidoreductase | NADP + (R)-3-Hydroxyacyl-CoA <=> H+ + NADPH + 3-Oxoacyl-CoA | cytosol | 1.1.1.36 | gnl_DSMZ_unitig_0_quiver_consensus_3280824_3278668 or gnl_DSMZ_unitig_0_quiver_consensus_41899_44052 | -
(3R)-3-Hydroxyacyl-CoA:NADP+ oxidoreductase | H+ + NADPH + 3-Oxodecanoyl-CoA <=> NADP + (R)-Hydroxydecanoyl-CoA | cytosol | 1.1.1.36 | gnl_DSMZ_unitig_0_quiver_consensus_3280824_3278668 or gnl_DSMZ_unitig_0_quiver_consensus_41899_44052 | -
(R)-Hydroxyacyl-CoA:NADP oxidoreductase | H+ + NADPH + 3-Oxododecanoyl-CoA <=> NADP + (R)-3-Hydroxydodecanoyl-CoA | cytosol | 1.1.1.36 | gnl_DSMZ_unitig_0_quiver_consensus_3280824_3278668 or gnl_DSMZ_unitig_0_quiver_consensus_41899_44052 | -
(3R)-3-Hydroxyacyl-CoA:NADP+ oxidoreductase | H+ + NADPH + 3-Oxotetradecanoyl-CoA <=> NADP + (R)-3-hydroxytetradecanoyl-coa | cytosol | 1.1.1.36 | gnl_DSMZ_unitig_0_quiver_consensus_3280824_3278668 or gnl_DSMZ_unitig_0_quiver_consensus_41899_44052 | -
(3R)-3-Hydroxyacyl-CoA:NADP+ oxidoreductase | H+ + NADPH + 3-Oxooctanoyl-CoA <=> NADP + (R)-Hydroxyoctanoyl-CoA | cytosol | 1.1.1.36 | gnl_DSMZ_unitig_0_quiver_consensus_3280824_3278668 or gnl_DSMZ_unitig_0_quiver_consensus_41899_44052 | -

Subsystem: polyhydroxybutanoate biosynthesis